N-Glycan biosynthesis in an organism or community that the file does not name
Subsystem of C_reinhardtii_iCre1355_auto (ankueken/network_reduction_by_balanced_complexes), a genome-scale metabolic model of an organism or community that the file does not name. It holds 26 reactions.
The model file names no subsystems; reactions are grouped by the subsystem or pathway that their identifiers have in BiGG, VMH, KEGG or MetaCyc, so a group may be only a fragment of its pathway.

reaction | equation | compartment | EC | gene rule | PMID
BDMT: Chitobiosyldiphosphodolichol beta-mannosyltransferase | PP-Dol(-a1)GlcNAc(4-b1)GlcNAc + GDP-D-mannose -> PP-Dol(-a1)GlcNAc(4-b1)GlcNAc(4-b1)Man + GDP C10H12N5O11P2 + H+ | cytosol | - | - | -
G13MT: Alpha-1,3-mannosyltransferase (doldpglcnacglcnacmanman) | PP-Dol(-a1)GlcNAc(4-b1)GlcNAc(4-b1)Man + GDP-D-mannose -> PP-Dol(-a1)GlcNAc(4-b1)GlcNAc(4-b1)Man(3-a1)Man + GDP C10H12N5O11P2 + H+ | cytosol | - | - | -
G16MT: Alpha-1,6-mannosyltransferase (doldpglcnacglcnacman(man)man) | PP-Dol(-a1)GlcNAc(4-b1)GlcNAc(4-b1)Man(3-a1)Man + GDP-D-mannose -> PP-Dol(-a1)GlcNAc(4-b1)GlcNAc(4-b1)Man[(6-a1)Man](3-a1)Man + GDP C10H12N5O11P2 + H+ | cytosol | - | - | -
G12MT1: Alpha-1,2-mannosyltransferase (doldpglcnacglcnacman(man)manman) | PP-Dol(-a1)GlcNAc(4-b1)GlcNAc(4-b1)Man[(6-a1)Man](3-a1)Man + GDP-D-mannose -> PP-Dol(-a1)GlcNAc(4-b1)GlcNAc(4-b1)Man[(6-a1)Man](3-a1)Man(2-a1)Man + GDP C10H12N5O11P2 + H+ | cytosol | - | - | -
G12MT2: Alpha-1,2-mannosyltransferase (doldpglcnacglcnacman(man)manmanman) | PP-Dol(-a1)GlcNAc(4-b1)GlcNAc(4-b1)Man[(6-a1)Man](3-a1)Man(2-a1)Man + GDP-D-mannose -> PP-Dol(-a1)GlcNAc(4-b1)GlcNAc(4-b1)Man[(6-a1)Man](3-a1)Man(2-a1)Man(2-a1)Man + GDP C10H12N5O11P2 + H+ | cytosol | - | - | -
DOLPMT1: Dolichyl-phosphate-mannose-glycolipid alpha-mannosyltransferase (doldpglcnacglcnacman(manman)manmanman) | PP-Dol(-a1)GlcNAc(4-b1)GlcNAc(4-b1)Man[(6-a1)Man](3-a1)Man(2-a1)Man(2-a1)Man + Dolichyl phosphate D mannose C21H38O9P -> PP-Dol(-a1)GlcNAc(4-b1)GlcNAc(4-b1)Man[(6-a1)Man(3-a1)Man](3-a1)Man(2-a1)Man(2-a1)Man + Dolichol phosphate C15H27O4P + H+ | cytosol | - | - | -
G12MT3: Alpha-1,2-mannosyltransferase (doldpglcnacglcnacman(manmanman)manmanman) | PP-Dol(-a1)GlcNAc(4-b1)GlcNAc(4-b1)Man[(6-a1)Man(3-a1)Man](3-a1)Man(2-a1)Man(2-a1)Man + Dolichyl phosphate D mannose C21H38O9P -> PP-Dol(-a1)GlcNAc(4-b1)GlcNAc(4-b1)Man[(6-a1)Man(3-a1)Man(2-a1)Man](3-a1)Man(2-a1)Man(2-a1)Man + Dolichol phosphate C15H27O4P + H+ | cytosol | - | - | -
DOLPMT2: Dolichyl-phosphate-mannose-glycolipid alpha-mannosyltransferase (doldpglcnacglcnacman(man(man)manman)manmanman) | PP-Dol(-a1)GlcNAc(4-b1)GlcNAc(4-b1)Man[(6-a1)Man(3-a1)Man(2-a1)Man](3-a1)Man(2-a1)Man(2-a1)Man + Dolichyl phosphate D mannose C21H38O9P -> PP-Dol(-a1)GlcNAc(4-b1)GlcNAc(4-b1)Man[(6-a1)Man[(6-a1)Man](3-a1)Man(2-a1)Man](3-a1)Man(2-a1)Man(2-a1)Man + Dolichol phosphate C15H27O4P + H+ | cytosol | - | - | -
G12MT4: Alpha-1,2-mannosyltransferase (doldpglcnacglcnacman(man(manman)manman)manmanman) | PP-Dol(-a1)GlcNAc(4-b1)GlcNAc(4-b1)Man[(6-a1)Man[(6-a1)Man](3-a1)Man(2-a1)Man](3-a1)Man(2-a1)Man(2-a1)Man + Dolichyl phosphate D mannose C21H38O9P -> PP-Dol(-a1)GlcNAc(4-b1)GlcNAc(4-b1)Man[(6-a1)Man[(6-a1)Man(2-a1)Man](3-a1)Man(2-a1)Man](3-a1)Man(2-a1)Man(2-a1)Man + Dolichol phosphate C15H27O4P + H+ | cytosol | - | - | -
DOLPGT1: Alpha-1,3-glucosyltransferase (doldpglcnacglcnacman(man(manman)manman)manmanmanglc) | PP-Dol(-a1)GlcNAc(4-b1)GlcNAc(4-b1)Man[(6-a1)Man[(6-a1)Man(2-a1)Man](3-a1)Man(2-a1)Man](3-a1)Man(2-a1)Man(2-a1)Man + Dolichyl beta-D-glucosyl phosphate -> PP-Dol(-a1)GlcNAc(4-b1)GlcNAc(4-b1)Man[(6-a1)Man[(6-a1)Man(2-a1)Man](3-a1)Man(2-a1)Man](3-a1)Man(2-a1)Man(2-a1)Man(3-a1)Glc + Dolichol phosphate C15H27O4P + H+ | cytosol | - | - | -
DOLPGT2: Alpha-1,3-glucosyltransferase (doldpglcnacglcnacman(man(manman)manman)manmanmanglcglc) | PP-Dol(-a1)GlcNAc(4-b1)GlcNAc(4-b1)Man[(6-a1)Man[(6-a1)Man(2-a1)Man](3-a1)Man(2-a1)Man](3-a1)Man(2-a1)Man(2-a1)Man(3-a1)Glc + Dolichyl beta-D-glucosyl phosphate -> PP-Dol(-a1)GlcNAc(4-b1)GlcNAc(4-b1)Man[(6-a1)Man[(6-a1)Man(2-a1)Man](3-a1)Man(2-a1)Man](3-a1)Man(2-a1)Man(2-a1)Man(3-a1)Glc(3-a1)Glc + Dolichol phosphate C15H27O4P + H+ | cytosol | - | - | -
DOLPGT3: Alpha-1,2-glucosyltransferase (doldpglcnacglcnacman(man(manman)manman)manmanmanglcglcglc) | PP-Dol(-a1)GlcNAc(4-b1)GlcNAc(4-b1)Man[(6-a1)Man[(6-a1)Man(2-a1)Man](3-a1)Man(2-a1)Man](3-a1)Man(2-a1)Man(2-a1)Man(3-a1)Glc(3-a1)Glc + Dolichyl beta-D-glucosyl phosphate -> PP-Dol(-a1)GlcNAc(4-b1)GlcNAc(4-b1)Man[(6-a1)Man[(6-a1)Man(2-a1)Man](3-a1)Man(2-a1)Man](3-a1)Man(2-a1)Man(2-a1)Man(3-a1)Glc(3-a1)Glc(2-a1)Glc + Dolichol phosphate C15H27O4P + H+ | cytosol | - | - | -
DOLASNT: Dolichyl-diphosphooligosaccharide-protein glycotransferase | Asn_X_Ser/Thr + PP-Dol(-a1)GlcNAc(4-b1)GlcNAc(4-b1)Man[(6-a1)Man[(6-a1)Man(2-a1)Man](3-a1)Man(2-a1)Man](3-a1)Man(2-a1)Man(2-a1)Man(3-a1)Glc(3-a1)Glc(2-a1)Glc -> Asn(-b1)GlcNAc(4-b1)GlcNAc(4-b1)Man[(6-a1)Man[(6-a1)Man(2-a1)Man](3-a1)Man(2-a1)Man](3-a1)Man(2-a1)Man(2-a1)Man(3-a1)Glc(3-a1)Glc(2-a1)Glc + Dolichyl diphosphate + 3 H+ | cytosol | - | - | -
MG1A: Mannosyl-oligosaccharide glucosidase (asnglcnacglcnacman(man(manman)manman)manmanmanglcglc) (glc-A) | Asn(-b1)GlcNAc(4-b1)GlcNAc(4-b1)Man[(6-a1)Man[(6-a1)Man(2-a1)Man](3-a1)Man(2-a1)Man](3-a1)Man(2-a1)Man(2-a1)Man(3-a1)Glc(3-a1)Glc(2-a1)Glc + H2O -> Asn(-b1)GlcNAc(4-b1)GlcNAc(4-b1)Man[(6-a1)Man[(6-a1)Man(2-a1)Man](3-a1)Man(2-a1)Man](3-a1)Man(2-a1)Man(2-a1)Man(3-a1)Glc(3-a1)Glc + glc_A | cytosol | - | - | -
MG2A: Glucan 1,3-alpha-glucosidase (asnglcnacglcnacman(man(manman)manman)manmanmanglc) (glc-A) | Asn(-b1)GlcNAc(4-b1)GlcNAc(4-b1)Man[(6-a1)Man[(6-a1)Man(2-a1)Man](3-a1)Man(2-a1)Man](3-a1)Man(2-a1)Man(2-a1)Man(3-a1)Glc(3-a1)Glc + H2O -> Asn(-b1)GlcNAc(4-b1)GlcNAc(4-b1)Man[(6-a1)Man[(6-a1)Man(2-a1)Man](3-a1)Man(2-a1)Man](3-a1)Man(2-a1)Man(2-a1)Man(3-a1)Glc + glc_A | cytosol | - | - | -
MG3A: Glucan 1,3-alpha-glucosidase (asnglcnacglcnacman(man(manman)manman)manmanman) (glc-A) | Asn(-b1)GlcNAc(4-b1)GlcNAc(4-b1)Man[(6-a1)Man[(6-a1)Man(2-a1)Man](3-a1)Man(2-a1)Man](3-a1)Man(2-a1)Man(2-a1)Man(3-a1)Glc + H2O -> Asn(-b1)GlcNAc(4-b1)GlcNAc(4-b1)Man[(6-a1)Man[(6-a1)Man(2-a1)Man](3-a1)Man(2-a1)Man](3-a1)Man(2-a1)Man(2-a1)Man + glc_A | cytosol | - | - | -
MM1: Mannosyl-oligosaccharide 1,2-alpha-mannosidase (asnglcnacglcnacman(man(man)man)man) | Asn(-b1)GlcNAc(4-b1)GlcNAc(4-b1)Man[(6-a1)Man[(6-a1)Man(2-a1)Man](3-a1)Man(2-a1)Man](3-a1)Man(2-a1)Man(2-a1)Man + 4 H2O -> Asn(-b1)GlcNAc(4-b1)GlcNAc(4-b1)Man[(6-a1)Man[(6-a1)Man](3-a1)Man](3-a1)Man + 4 D-Mannose | cytosol | - | - | -
MM2: Mannosyl-oligosaccharide 1,3-1,6-alpha-mannosidase (asnglcnacglcnacman(man)man) | Asn(-b1)GlcNAc(4-b1)GlcNAc(4-b1)Man[(6-a1)Man[(6-a1)Man](3-a1)Man](3-a1)Man + 2 H2O -> Asn(-b1)GlcNAc(4-b1)GlcNAc(4-b1)Man[(6-a1)Man](3-a1)Man + 2 D-Mannose | cytosol | - | - | -
MG3B: Glucan 1,3-alpha-glucosidase (asnglcnacglcnacman(man(manman)manman)manmanman) (glc-B) | Asn(-b1)GlcNAc(4-b1)GlcNAc(4-b1)Man[(6-a1)Man[(6-a1)Man(2-a1)Man](3-a1)Man(2-a1)Man](3-a1)Man(2-a1)Man(2-a1)Man(3-a1)Glc + H2O -> Asn(-b1)GlcNAc(4-b1)GlcNAc(4-b1)Man[(6-a1)Man[(6-a1)Man(2-a1)Man](3-a1)Man(2-a1)Man](3-a1)Man(2-a1)Man(2-a1)Man + glc_B | cytosol | - | - | -
MG2B: Glucan 1,3-alpha-glucosidase (asnglcnacglcnacman(man(manman)manman)manmanmanglc) (glc-B) | Asn(-b1)GlcNAc(4-b1)GlcNAc(4-b1)Man[(6-a1)Man[(6-a1)Man(2-a1)Man](3-a1)Man(2-a1)Man](3-a1)Man(2-a1)Man(2-a1)Man(3-a1)Glc(3-a1)Glc + H2O -> Asn(-b1)GlcNAc(4-b1)GlcNAc(4-b1)Man[(6-a1)Man[(6-a1)Man(2-a1)Man](3-a1)Man(2-a1)Man](3-a1)Man(2-a1)Man(2-a1)Man(3-a1)Glc + glc_B | cytosol | - | - | -
MG1B: Mannosyl-oligosaccharide glucosidase (asnglcnacglcnacman(man(manman)manman)manmanmanglcglc) (glc-B) | Asn(-b1)GlcNAc(4-b1)GlcNAc(4-b1)Man[(6-a1)Man[(6-a1)Man(2-a1)Man](3-a1)Man(2-a1)Man](3-a1)Man(2-a1)Man(2-a1)Man(3-a1)Glc(3-a1)Glc(2-a1)Glc + H2O -> Asn(-b1)GlcNAc(4-b1)GlcNAc(4-b1)Man[(6-a1)Man[(6-a1)Man(2-a1)Man](3-a1)Man(2-a1)Man](3-a1)Man(2-a1)Man(2-a1)Man(3-a1)Glc(3-a1)Glc + glc_B | cytosol | - | - | -
DOLDPP: Dolichyl-diphosphate phosphohydrolase | Dolichyl diphosphate + H2O -> Dolichol phosphate C15H27O4P + H+ + Phosphate | cytosol | 3.6.1.43 | - | -
DOLPMT: Dolichyl-phosphate beta-D-mannosyltransferase | Dolichol phosphate C15H27O4P + GDP-D-mannose -> Dolichyl phosphate D mannose C21H38O9P + GDP C10H12N5O11P2 | cytosol | - | - | -
GLCNACPT: UDP-GlcNAc:dolichyl-phosphate N-acetylglucosaminephosphotransferase | Dolichol phosphate C15H27O4P + 2 H+ + UDP-N-acetyl-D-glucosamine -> PP-Dol(-a1)GlcNAc + UMP C9H11N2O9P | cytosol | - | - | -
GLCNACT: UDP-GlcNAc:dolichyl-pyrophosphoryl-GlcNAc GlcNAc transferase | PP-Dol(-a1)GlcNAc + UDP-N-acetyl-D-glucosamine -> PP-Dol(-a1)GlcNAc(4-b1)GlcNAc + H+ + UDP C9H11N2O12P2 | cytosol | - | - | -
UDPDOLPT: Dolichyl-phosphate beta-glucosyltransferase | Dolichol phosphate C15H27O4P + UDPglucose -> Dolichyl beta-D-glucosyl phosphate + UDP C9H11N2O12P2 | cytosol | 2.4.1.117 | - | -